GintestinalisAssemblageADH (maureencarey/paradigm): Sphingolipid metabolism
Organism: an organism or community that the file does not name
3 reactions and 3 genes.
The model file names no subsystems; reactions are grouped by the subsystem or pathway that their identifiers have in BiGG, VMH, KEGG or MetaCyc, so a group may be only a fragment of its pathway.

1. Serine C palmitoyltransferase (SERPT), EC 2.3.1.50
   H+ + Palmitoyl-CoA (n-C16:0CoA) + L-Serine -> 3 Dehydrosphinganine + CO2 + CoA  (cytosol)
   Genes: (DHA2_14374-t26_1-p1 and DHA2_150155-t26_1-p1) or DHA2_14374-t26_1-p1

2. Ceramide 3 synthase  24C (CERS324)
   Ceramide 2 Phytosphingosinen C240 + H+ + NADPH + O2 -> Ceramide 3 Phytosphingosinen C240OH + H2O + NADP+  (cytosol)
   Genes: DHA2_27747-t26_1-p1

3. Ceramide 3 synthase  26C (CERS326)
   Ceramide 2 Phytosphingosinen C260 + H+ + NADPH + O2 -> Ceramide 3 Phytosphingosinen C260OH + H2O + NADP+  (cytosol)
   Genes: DHA2_27747-t26_1-p1